One subsystem of SRR9205843.asm1 (Gibbons-Lab/2021_microbiome_course_data), a genome-scale metabolic model of an organism or community that the file does not name: 3 reactions and 3 genes.
The model file names no subsystems; reactions are grouped by the subsystem or pathway that their identifiers have in BiGG, VMH, KEGG or MetaCyc, so a group may be only a fragment of its pathway.

reaction | equation | compartment | EC | gene rule | PMID
L-aspartate oxidase | L-Aspartate + Nicotinamide adenine dinucleotide → 2 H+ + Iminoaspartate + Nicotinamide adenine dinucleotide - reduced | cytosol | 1.4.1.21 | k141_171_89 or k141_58_9 | -
L-aspartate oxidase | L-Aspartate + Nicotinamide adenine dinucleotide phosphate → 2 H+ + Iminoaspartate + Nicotinamide adenine dinucleotide phosphate - reduced | cytosol | 1.4.1.21 | k141_171_89 or k141_58_9 | -
NAPRTase (rev) | H+ + Nicotinate + 5-Phospho-alpha-D-ribose 1-diphosphate ⇌ Nicotinate D-ribonucleotide + Diphosphate | cytosol | 2.4.2.11 | k141_213_10 | -

Subsystem: Nicotinate and nicotinamide metabolism